One subsystem of AGORA2 Delftia acidovorans SPH 1, a genome-scale metabolic model of Delftia acidovorans SPH 1, version 2.01: 3 reactions and 9 genes.

1. Superoxide Dismutase, EC 1.15.1.1
   2 proton + 2 superoxide → Hydrogen peroxide + O2  (cytosol)
   Genes: g.1274.peg.2334 or g.1274.peg.2974 or g.1274.peg.3448

2. hydrogen peroxide reductase (thioredoxin), EC 1.11.1.7
   Hydrogen peroxide + Reduced thioredoxin → 2 Water + Oxidized thioredoxin  (cytosol)
   Genes: g.1274.peg.3696 or g.1274.peg.4069 or g.1274.peg.4954 or g.1274.peg.879

3. Hydrogen-Peroxide:Hydrogen-Peroxide Oxidoreductase Ec:1.11.1.6
   2 Hydrogen peroxide → 2 Water + O2  (cytosol)
   Genes: (g.1274.peg.3973 or g.1274.peg.3733) or (g.1274.peg.3733 or g.1274.peg.3973)

Genes: g.1274.peg.2334, g.1274.peg.2974, g.1274.peg.3448, g.1274.peg.3696, g.1274.peg.4069, g.1274.peg.4954, g.1274.peg.879, g.1274.peg.3973, g.1274.peg.3733

Subsystem: ROS detoxification